AGORA2 Staphylococcus aureus M0900: Glycerophospholipid metabolism (part 1 of 2)
Organism: Staphylococcus aureus M0900
160 reactions and 22 genes.

- 14-methyl-hexa-decanoyl-ACP + Coenzyme A <-> acyl carrier protein + fa12coa,Anteiso-C17:0 CoA Anteisoheptadecanoyl-CoA in the cytosol. 14-methyl-hexa-decanoyl-ACP[acyl-carrier-protein] transferase (EC 2.3.1.180), encoded by B469_RS09915. MetaNetX MNXR53361.
- 2-methylbutanoyl-CoA(4-) + acyl carrier protein <-> 2-methylbutanoyl-ACP,2-methylbutyryl-ACP + Coenzyme A in the cytosol. 2-methylbutanoyl-CoA[acyl-carrier-protein] transferase (EC 2.3.1.180), encoded by B469_RS09915. MetaNetX MNXR53357.
- 12-methyl-tetra-decanoyl-ACP + Coenzyme A <-> acyl carrier protein + fa4coa,Anteiso-C15:0 CoA Anteisopentadecanoyl-CoA in the cytosol. 12-methyl-tetra-decanoyl-ACP[acyl-carrier-protein] transferase (EC 2.3.1.180), encoded by B469_RS09915. MetaNetX MNXR53360.
- acyl carrier protein + isobutyryl-CoA(4-) <-> 2-methylpropionyl-ACP,isobutyryl-ACP + Coenzyme A in the cytosol. 2-methylpropionyl-CoA[acyl-carrier-protein] transferase (EC 2.3.1.180), encoded by B469_RS09915. MetaNetX MNXR53359.
- 14-methyl-pentadecanoyl-ACP + Coenzyme A <-> acyl carrier protein + fa6coa,Iso-C16:0 CoA Isohexadecanoyl-CoA in the cytosol. 14-methyl-pentadecanoyl-ACP[acyl-carrier-protein] transferase (EC 2.3.1.180), encoded by B469_RS09915. MetaNetX MNXR53365.
- 15-methyl-hexa-decanoyl-ACP + Coenzyme A <-> acyl carrier protein + fa11coa, Iso-C17:0 CoA Isoheptadecanoyl-CoA in the cytosol. 15-methyl-hexa-decanoyl-ACP[acyl-carrier-protein] transferase (EC 2.3.1.180), encoded by B469_RS09915. MetaNetX MNXR53363.
- 13-methyl-tetra-decanoyl-ACP + Coenzyme A <-> acyl carrier protein + fa3coa,Iso-C15:0 CoA Isopentadecanoyl-CoA in the cytosol. 13-methyl-tetra-decanoyl-ACP[acyl-carrier-protein] transferase (EC 2.3.1.180), encoded by B469_RS09915. MetaNetX MNXR53362.
- 12-methyl-tridecanoyl-ACP + Coenzyme A <-> acyl carrier protein + fa1coa,Iso-C14:0 CoA Isotetradecanoyl-CoA in the cytosol. 12-methyl-tridecanoyl-ACP[acyl-carrier-protein] transferase (EC 2.3.1.180), encoded by B469_RS09915. MetaNetX MNXR53364.
- acyl carrier protein + Isovaleryl-CoA <-> 3-methylbutanoyl-ACP,isovaleryl-ACP + Coenzyme A in the cytosol. 3-methylbutanoyl-CoA[acyl-carrier-protein] transferase (EC 2.3.1.180), encoded by B469_RS09915. MetaNetX MNXR53358.
- Coenzyme A + Palmitoyl-ACP (n-C16:0ACP) <-> acyl carrier protein + Palmitoyl-CoA (n-C16:0CoA) in the cytosol. hexadecanoyl-ACP[acyl-carrier-protein] transferase (EC 2.3.1.180), encoded by B469_RS09915. MetaNetX MNXR78083.
- Coenzyme A + Octadecanoyl-ACP (n-C18:0ACP) <-> acyl carrier protein + Stearoyl-CoA (n-C18:0CoA) in the cytosol. stearyl-ACP[acyl-carrier-protein] transferase (EC 2.3.1.180), encoded by B469_RS09915. MetaNetX MNXR53368.
- Coenzyme A + Myristoyl-ACP (n-C14:0ACP) <-> acyl carrier protein + Tetradecanoyl-CoA (n-C14:0CoA) in the cytosol. tetradecanoyl-ACP[acyl-carrier-protein] transferase (EC 2.3.1.180), encoded by B469_RS09915. MetaNetX MNXR53366.
- 1-tetradecanoyl-sn-glycerol 3-phosphate + Tetradecanoyl-CoA (n-C14:0CoA) -> Coenzyme A + 1,2-ditetradecanoyl-sn-glycerol 3-phosphate in the cytosol. myristoyl-1-acylglycerol-3-phosphate O-acyltransferase (EC 2.3.1.51), encoded by B469_RS12610. MetaNetX MNXR94333.
- CTP + proton + 1,2-ditetradecanoyl-sn-glycerol 3-phosphate -> CDP-1,2-ditetradecanoylglycerol + Diphosphate in the cytosol. CDP-diacylglycerol synthetase (n-C14:0) (EC 2.7.7.41), encoded by B469_RS10075. MetaNetX MNXR82152.
- CDP-1,2-ditetradecanoylglycerol + Glycerol 3-phosphate -> CMP + proton + Phosphatidylglycerophosphate (ditetradecanoyl, n-C14:0) in the cytosol. Phosphatidylglycerol synthase (n-C14:0) (EC 2.7.8.5), encoded by B469_RS10185. MetaNetX MNXR69693.
- 1-octadecanoyl-sn-glycerol 3-phosphate + Stearoyl-CoA (n-C18:0CoA) -> Coenzyme A + 1,2-dioctadecanoyl-sn-glycerol 3-phosphate in the cytosol. stearoyl-1-acylglycerol-3-phosphate O-acyltransferase (EC 2.3.1.51), encoded by B469_RS12610. MetaNetX MNXR94334.
- CTP + proton + 1,2-dioctadecanoyl-sn-glycerol 3-phosphate -> CDP-1,2-dioctadecanoylglycerol + Diphosphate in the cytosol. CDP-diacylglycerol synthetase (n-C18:0) (EC 2.7.7.41), encoded by B469_RS10075. MetaNetX MNXR82154.
- CDP-1,2-dioctadecanoylglycerol + Glycerol 3-phosphate -> CMP + proton + Phosphatidylglycerophosphate (dioctadecanoyl, n-C18:0) in the cytosol. Phosphatidylglycerol synthase (n-C18:0) (EC 2.7.8.5), encoded by B469_RS10185. MetaNetX MNXR69698.
- Water + Phosphatidylglycerophosphate (dioctadecanoyl, n-C18:0) -> Phosphatidylglycerol (dioctadecanoyl, n-C18:0) + hydrogenphosphate in the cytosol. phosphatidylglycerol phosphate phosphatase (n-C18:0) (EC 3.1.3.27), no gene assigned. MetaNetX MNXR69686.
- 2 Phosphatidylglycerol (dioctadecanoyl, n-C18:0) <-> cardiolipin (tetraoctadecanoyl, n-C18:0) + Glycerol in the cytosol. stearoyl-cardiolipin synthase (EC 2.7.8.-), encoded by B469_RS14475 or B469_RS10365. MetaNetX MNXR80555.
- 2 Phosphatidylglycerol (ditetradecanoyl, n-C14:0) <-> cardiolipin (tetratetradecanoyl, n-C14:0) + Glycerol in the cytosol. myristoyl-cardiolipin synthase (EC 2.7.8.-), encoded by B469_RS14475 or B469_RS10365. MetaNetX MNXR94338.
- 2 Phosphatidylglycerol (dihexadecanoyl, n-C16:0) <-> cardiolipin (tetrahexadecanoyl, n-C16:0) + Glycerol in the cytosol. palmitoyl-cardiolipin synthase (EC 2.7.8.-), encoded by B469_RS10365 or B469_RS14475. MetaNetX MNXR80553.
- 2 Phosphatidylglycerol (12-methyl-tetradecanoyl, anteiso-C15) <-> cardiolipin (12-methyl-tetradecanoyl, anteiso-C15) + Glycerol in the cytosol. anteisopentadecanoyl-cardiolipin synthase (EC 2.7.8.-), encoded by B469_RS14475 or B469_RS10365. MetaNetX MNXR80560.
- 2 Phosphatidylglycerol (14-methyl-hexadecanoyl, anteiso-C17) <-> cardiolipin (14-methyl-hexadecanoyl, anteiso-C17) + Glycerol in the cytosol. anteisoheptadecanoyl-cardiolipin synthase (EC 2.7.8.-), encoded by B469_RS14475 or B469_RS10365. MetaNetX MNXR80557.
- 2 Phosphatidylglycerol (12-methyltridecanoyl, iso-C14) <-> cardiolipin (12-methyl-tridecanoyl, iso-C14) + Glycerol in the cytosol. isotetradecanoyl-cardiolipin synthase (EC 2.7.8.-), encoded by B469_RS14475 or B469_RS10365. MetaNetX MNXR80558.
- 2 Phosphatidylglycerol (13-methyltetradecanoyl, iso-C15) <-> cardiolipin (13-methyl-tetradecanoyl, iso-C15) + Glycerol in the cytosol. isopentadecanoyl-cardiolipin synthase (EC 2.7.8.-), encoded by B469_RS10365 or B469_RS14475. MetaNetX MNXR80559.
- 2 Phosphatidylglycerol (14-methylpentadecanoyl, iso-C16) <-> cardiolipin (14-methyl-pentadecanoyl, iso-C16) + Glycerol in the cytosol. isohexadecanoyl-cardiolipin synthase (EC 2.7.8.-), encoded by B469_RS14475 or B469_RS10365. MetaNetX MNXR80561.
- 2 Phosphatidylglycerol (15-methyl-hexadecanoyl, iso-C17) <-> cardiolipin (15-methyl-hexadecanoyl, iso-C17) + Glycerol in the cytosol. isoheptadecanoyl-cardiolipin synthase (EC 2.7.8.-), encoded by B469_RS10365 or B469_RS14475. MetaNetX MNXR80556.
- ATP + Glycerol -> ADP + Glycerol 3-phosphate + proton in the cytosol. Glycerol Kinase (EC 2.7.1.30), encoded by B469_RS10265. Rhea 21647; KEGG R00847; MetaNetX MNXR100348.
- Dodecanoyl-ACP (n-C12:0ACP) + Glycerol 3-phosphate -> 1-acyl-sn-glycerol 3-phosphate(2-) + acyl carrier protein in the cytosol. glycerol-3-phosphate acyltransferase (C12:0) (EC 2.3.1.15), encoded by B469_RS09910 and B469_RS10535. MetaNetX MNXR55513.
- 1-acyl-sn-glycerol 3-phosphate(2-) + Dodecanoyl-ACP (n-C12:0ACP) -> acyl carrier protein + 1,2-didodecanoyl-sn-glycerol 3-phosphate in the cytosol. 1-tetradecanoyl-sn-glycerol 3-phosphate O-acyltransferase (n-C12:0) (EC 2.3.1.51), encoded by B469_RS12610. MetaNetX MNXR68311.
- CTP + proton + 1,2-didodecanoyl-sn-glycerol 3-phosphate -> CDP-1,2-didodecanoylglycerol + Diphosphate in the cytosol. CDP-diacylglycerol synthetase (n-C12:0) (EC 2.7.7.41), encoded by B469_RS10075. MetaNetX MNXR68647.
- CDP-1,2-didodecanoylglycerol + Glycerol 3-phosphate -> CMP + proton + Phosphatidylglycerophosphate (didodecanoyl, n-C12:0) in the cytosol. Phosphatidylglycerol synthase (n-C12:0) (EC 2.7.8.5), encoded by B469_RS10185. MetaNetX MNXR69692.
- 1-acyl-sn-glycerol 3-phosphate(2-) + Water -> laurate + Glycerol 3-phosphate + proton in the cytosol. Lysophospholipase L1 (2-acylglycerophosphotidate, n-C12:0) (EC 3.1.1.5), encoded by B469_RS10275 or B469_RS12790. MetaNetX MNXR3269.
- Glycerol 3-phosphate + Myristoyl-ACP (n-C14:0ACP) -> 1-tetradecanoyl-sn-glycerol 3-phosphate + acyl carrier protein in the cytosol. glycerol-3-phosphate acyltransferase (C14:0) (EC 2.3.1.15), encoded by B469_RS09910 and B469_RS10535. MetaNetX MNXR69065.
- 1-tetradecanoyl-sn-glycerol 3-phosphate + Myristoyl-ACP (n-C14:0ACP) -> acyl carrier protein + 1,2-ditetradecanoyl-sn-glycerol 3-phosphate in the cytosol. 1-tetradecanoyl-sn-glycerol 3-phosphate O-acyltransferase (n-C14:0) (EC 2.3.1.51), encoded by B469_RS12610. MetaNetX MNXR81582.
- 1-tetradecanoyl-sn-glycerol 3-phosphate + Water -> Glycerol 3-phosphate + proton + tetradecanoate (n-C14:0) in the cytosol. Lysophospholipase L1 (2-acylglycerophosphotidate, n-C14:0) (EC 3.1.1.5), encoded by B469_RS10275 or B469_RS12790. MetaNetX MNXR3270.
- Glycerol 3-phosphate + cis-tetradec-7-enoyl-[acyl-carrier protein] (n-C14:1) -> 1-tetradec-7-enoyl-sn-glycerol 3-phosphate + acyl carrier protein in the cytosol. glycerol-3-phosphate acyltransferase (C14:1) (EC 2.3.1.15), encoded by B469_RS09910 and B469_RS10535. MetaNetX MNXR69066.
- 1-tetradec-7-enoyl-sn-glycerol 3-phosphate + cis-tetradec-7-enoyl-[acyl-carrier protein] (n-C14:1) -> acyl carrier protein + 1,2-ditetradec-7-enoyl-sn-glycerol 3-phosphate in the cytosol. 1-tetradec-7-enoyl-sn-glycerol 3-phosphate O-acyltransferase (n-C14:1) (EC 2.3.1.51), encoded by B469_RS12610. MetaNetX MNXR68313.
- CTP + proton + 1,2-ditetradec-7-enoyl-sn-glycerol 3-phosphate -> CDP-1,2-ditetradec-7-enoylglycerol + Diphosphate in the cytosol. CDP-diacylglycerol synthetase (n-C14:1) (EC 2.7.7.41), encoded by B469_RS10075. MetaNetX MNXR68649.
- CDP-1,2-ditetradec-7-enoylglycerol + Glycerol 3-phosphate -> CMP + proton + Phosphatidylglycerophosphate (ditetradec-7-enoyl, n-C14:1) in the cytosol. Phosphatidylglycerol synthase (n-C14:1) (EC 2.7.8.5), encoded by B469_RS10185. MetaNetX MNXR69694.
- 1-tetradec-7-enoyl-sn-glycerol 3-phosphate + Water -> Glycerol 3-phosphate + proton + tetradecenoate (n-C14:1) in the cytosol. Lysophospholipase L1 (2-acylglycerophosphotidate, n-C14:1) (EC 3.1.1.5), encoded by B469_RS12790 or B469_RS10275. MetaNetX MNXR69333.
- Glycerol 3-phosphate + Palmitoyl-ACP (n-C16:0ACP) -> 1-hexadecanoyl-sn-glycerol 3-phosphate + acyl carrier protein in the cytosol. glycerol-3-phosphate acyltransferase (C16:0) (EC 2.3.1.15), encoded by B469_RS10535 and B469_RS09910. MetaNetX MNXR69067.
- 1-hexadecanoyl-sn-glycerol 3-phosphate + Palmitoyl-CoA (n-C16:0CoA) -> Coenzyme A + 1,2-dihexadecanoyl-sn-glycerol 3-phosphate in the cytosol. palmitoyl-1-acylglycerol-3-phosphate O-acyltransferase (EC 2.3.1.51), encoded by B469_RS12610. MetaNetX MNXR94332.
- CTP + proton + 1,2-dihexadecanoyl-sn-glycerol 3-phosphate -> CDP-1,2-dihexadecanoylglycerol + Diphosphate in the cytosol. CDP-diacylglycerol synthetase (n-C16:0) (EC 2.7.7.41), encoded by B469_RS10075. MetaNetX MNXR82153.
- CDP-1,2-dihexadecanoylglycerol + Glycerol 3-phosphate -> CMP + proton + Phosphatidylglycerophosphate (dihexadecanoyl, n-C16:0) in the cytosol. Phosphatidylglycerol synthase (n-C16:0) (EC 2.7.8.5), encoded by B469_RS10185. MetaNetX MNXR69695.
- 1-hexadecanoyl-sn-glycerol 3-phosphate + Palmitoyl-ACP (n-C16:0ACP) -> acyl carrier protein + 1,2-dihexadecanoyl-sn-glycerol 3-phosphate in the cytosol. 1-hexadecanoyl-sn-glycerol 3-phosphate O-acyltransferase (n-C16:0) (EC 2.3.1.51), encoded by B469_RS12610. MetaNetX MNXR81583.
- 1-hexadecanoyl-sn-glycerol 3-phosphate + Water -> Glycerol 3-phosphate + proton + Hexadecanoate (n-C16:0) in the cytosol. Lysophospholipase L1 (2-acylglycerophosphotidate, n-C16:0) (EC 3.1.1.5), encoded by B469_RS10275 or B469_RS12790. MetaNetX MNXR69334.
- Glycerol 3-phosphate + cis-hexadec-9-enoyl-[acyl-carrier protein] (n-C16:1) -> 1-hexadec-9-enoyl-sn-glycerol 3-phosphate + acyl carrier protein in the cytosol. glycerol-3-phosphate acyltransferase (C16:1) (EC 2.3.1.15), encoded by B469_RS10535 and B469_RS09910. MetaNetX MNXR82925.
- 1-hexadec-9-enoyl-sn-glycerol 3-phosphate + cis-hexadec-9-enoyl-[acyl-carrier protein] (n-C16:1) -> acyl carrier protein + 1,2-dihexadec-9-enoyl-sn-glycerol 3-phosphate in the cytosol. 1-hexadec-7-enoyl-sn-glycerol 3-phosphate O-acyltransferase (n-C16:1) (EC 2.3.1.51), encoded by B469_RS12610. MetaNetX MNXR81585.
- CTP + proton + 1,2-dihexadec-9-enoyl-sn-glycerol 3-phosphate -> CDP-1,2-dihexadec-9-enoylglycerol + Diphosphate in the cytosol. CDP-diacylglycerol synthetase (n-C16:1) (EC 2.7.7.41), encoded by B469_RS10075. MetaNetX MNXR68652.
- CDP-1,2-dihexadec-9-enoylglycerol + Glycerol 3-phosphate -> CMP + proton + Phosphatidylglycerophosphate (dihexadec-9-enoyl, n-C16:1) in the cytosol. Phosphatidylglycerol synthase (n-C16:1) (EC 2.7.8.5), encoded by B469_RS10185. MetaNetX MNXR69697.
- 1-hexadec-9-enoyl-sn-glycerol 3-phosphate + Water -> Glycerol 3-phosphate + proton + Hexadecenoate (n-C16:1) in the cytosol. Lysophospholipase L1 (2-acylglycerophosphotidate, n-C16:1) (EC 3.1.1.5), encoded by B469_RS12790 or B469_RS10275. MetaNetX MNXR80380.
- Glycerol 3-phosphate + Octadecanoyl-ACP (n-C18:0ACP) -> 1-octadecanoyl-sn-glycerol 3-phosphate + acyl carrier protein in the cytosol. glycerol-3-phosphate acyltransferase (C18:0) (EC 2.3.1.15), encoded by B469_RS10535 and B469_RS09910. MetaNetX MNXR82926.
- 1-octadecanoyl-sn-glycerol 3-phosphate + Octadecanoyl-ACP (n-C18:0ACP) -> acyl carrier protein + 1,2-dioctadecanoyl-sn-glycerol 3-phosphate in the cytosol. 1-octadecanoyl-sn-glycerol 3-phosphate O-acyltransferase (n-C18:0) (EC 2.3.1.51), encoded by B469_RS12610. MetaNetX MNXR81586.
- Water + 1,2-dioctadecanoyl-sn-glycerol 3-phosphate -> 1,2-Diacyl-sn-glycerol (dioctadecanoyl, n-C18:0) + hydrogenphosphate in the cytosol. Phosphatidate phosphatase (n-C18:0) (EC 3.1.3.4), no gene assigned. MetaNetX MNXR94236.
- 1,2-Diacyl-sn-glycerol (dioctadecanoyl, n-C18:0) + ATP -> ADP + proton + 1,2-dioctadecanoyl-sn-glycerol 3-phosphate in the cytosol. diacylglycerol kinase (n-C18:0) (EC 2.7.1.107), encoded by B469_RS11825. MetaNetX MNXR94183.
- 1-octadecanoyl-sn-glycerol 3-phosphate + Water -> Glycerol 3-phosphate + proton + octadecanoate (n-C18:0) in the cytosol. Lysophospholipase L1 (2-acylglycerophosphotidate, n-C18:0) (EC 3.1.1.5), encoded by B469_RS12790 or B469_RS10275. MetaNetX MNXR69336.
- Glycerol 3-phosphate + cis-octadec-11-enoyl-[acyl-carrier protein] (n-C18:1) -> 1-octadec-11-enoyl-sn-glycerol 3-phosphate + acyl carrier protein in the cytosol. glycerol-3-phosphate acyltransferase (C18:1) (EC 2.3.1.15), encoded by B469_RS10535 and B469_RS09910. MetaNetX MNXR82928.
- 1-octadec-11-enoyl-sn-glycerol 3-phosphate + cis-octadec-11-enoyl-[acyl-carrier protein] (n-C18:1) -> acyl carrier protein + 1,2-dioctadec-11-enoyl-sn-glycerol 3-phosphate in the cytosol. 1-octadec-7-enoyl-sn-glycerol 3-phosphate O-acyltransferase (n-C18:1) (EC 2.3.1.51), encoded by B469_RS12610. MetaNetX MNXR81588.
- CTP + proton + 1,2-dioctadec-11-enoyl-sn-glycerol 3-phosphate -> CDP-1,2-dioctadec-11-enoylglycerol + Diphosphate in the cytosol. CDP-diacylglycerol synthetase (n-C18:1) (EC 2.7.7.41), encoded by B469_RS10075. MetaNetX MNXR68654.
- CDP-1,2-dioctadec-11-enoylglycerol + Glycerol 3-phosphate -> CMP + proton + Phosphatidylglycerophosphate (dioctadec-11-enoyl, n-C18:1) in the cytosol. Phosphatidylglycerol synthase (n-C18:1) (EC 2.7.8.5), encoded by B469_RS10185. MetaNetX MNXR69699.
- 1-octadec-11-enoyl-sn-glycerol 3-phosphate + Water -> Glycerol 3-phosphate + proton + octadecenoate (n-C18:1) in the cytosol. Lysophospholipase L1 (2-acylglycerophosphotidate, n-C18:1) (EC 3.1.1.5), encoded by B469_RS12790 or B469_RS10275. MetaNetX MNXR69337.
- fa4coa,Anteiso-C15:0 CoA Anteisopentadecanoyl-CoA + Glycerol 3-phosphate + proton -> 1-anteisopentadecanoyl-sn-glycerol 3-phosphate (12-methyl-tetradecanoyl, anteiso-C15) + Coenzyme A in the cytosol. anteisopentadecanoyl-glycerol-3-phosphate O-acyltransferase (EC 2.3.1.15), encoded by B469_RS09910 and B469_RS10535. MetaNetX MNXR28666.
- 1-anteisopentadecanoyl-sn-glycerol 3-phosphate (12-methyl-tetradecanoyl, anteiso-C15) + fa4coa,Anteiso-C15:0 CoA Anteisopentadecanoyl-CoA -> Coenzyme A + proton + 1,2-dianteisopentadecanoyl-sn-glycerol 3-phosphate (12-methyl-tetradecanoyl, anteiso-C15) in the cytosol. anteisopentadecanoyl-1-acylglycerol-3-phosphate O-acyltransferase (EC 2.3.1.51), encoded by B469_RS12610. MetaNetX MNXR28675.
- CTP + proton + 1,2-dianteisopentadecanoyl-sn-glycerol 3-phosphate (12-methyl-tetradecanoyl, anteiso-C15) -> CDP-1,2-dianteisopentadecanoylglycerol (12-methyl-tetradecanoyl, anteiso-C15) + Diphosphate in the cytosol. anteisopentadecanoyl-phosphatidate cytidylyltransferase (EC 2.7.7.41), encoded by B469_RS10075. MetaNetX MNXR80505.
- CDP-1,2-dianteisopentadecanoylglycerol (12-methyl-tetradecanoyl, anteiso-C15) + Glycerol 3-phosphate -> CMP + proton + Phosphatidylglycerophosphate (12-methyl-tetradecanoyl, anteiso-C15) in the cytosol. anteisopentadecanoyl-CDPdiacylglycerolsn-glycerol-3-phosphate 3-phosphatidyltransferase (EC 2.7.8.5), encoded by B469_RS10185. MetaNetX MNXR28720.
- fa12coa,Anteiso-C17:0 CoA Anteisoheptadecanoyl-CoA + Glycerol 3-phosphate -> 1-anteisoheptadecanoyl-sn-glycerol 3-phosphate (14-methyl-hexadecanoyl, anteiso-C17) + Coenzyme A in the cytosol. anteisoheptadecanoyl-glycerol-3-phosphate O-acyltransferase (EC 2.3.1.15), encoded by B469_RS10535 and B469_RS09910. MetaNetX MNXR28663.
- 1-anteisoheptadecanoyl-sn-glycerol 3-phosphate (14-methyl-hexadecanoyl, anteiso-C17) + fa12coa,Anteiso-C17:0 CoA Anteisoheptadecanoyl-CoA -> Coenzyme A + 1,2-dianteisoheptadecanoyl-sn-glycerol 3-phosphate (14-methyl-hexadecanoyl, anteiso-C17) in the cytosol. anteisoheptadecanoyl-1-acylglycerol-3-phosphate O-acyltransferase (EC 2.3.1.51), encoded by B469_RS12610. MetaNetX MNXR28671.
- CTP + proton + 1,2-dianteisoheptadecanoyl-sn-glycerol 3-phosphate (14-methyl-hexadecanoyl, anteiso-C17) -> CDP-1,2-dianteisoheptadecanoylglycerol (14-methyl-hexadecanoyl, anteiso-C17) + Diphosphate in the cytosol. anteisoheptadecanoyl-phosphatidate cytidylyltransferase (EC 2.7.7.41), encoded by B469_RS10075. MetaNetX MNXR80502.
- CDP-1,2-dianteisoheptadecanoylglycerol (14-methyl-hexadecanoyl, anteiso-C17) + Glycerol 3-phosphate -> CMP + proton + Phosphatidylglycerophosphate (14-methyl-hexadecanoyl, anteiso-C17) in the cytosol. anteisoheptadecanoyl-CDPdiacylglycerolsn-glycerol-3-phosphate 3-phosphatidyltransferase (EC 2.7.8.5), encoded by B469_RS10185. MetaNetX MNXR28717.
- Water + Phosphatidylglycerophosphate (14-methyl-hexadecanoyl, anteiso-C17) -> Phosphatidylglycerol (14-methyl-hexadecanoyl, anteiso-C17) + hydrogenphosphate in the cytosol. anteisoheptadecanoyl-Phosphatidylglycerophosphate phosphohydrolase (EC 3.1.3.27), no gene assigned. MetaNetX MNXR28723.
- CDP-1,2-dianteisoheptadecanoylglycerol (14-methyl-hexadecanoyl, anteiso-C17) + L-serine -> CMP + proton + Phosphatidylserine (14-methyl-hexadecanoyl, anteiso-C17) in the cytosol. anteisoheptadecanoyl-CDPdiacylglycerol-serine O-phosphatidyltransferase (EC 2.7.8.8), no gene assigned. MetaNetX MNXR28684.
- proton + Phosphatidylserine (14-methyl-hexadecanoyl, anteiso-C17) -> Carbon dioxide + Phosphatidylethanolamine (14-methyl-hexadecanoyl, anteiso-C17) in the cytosol. anteisoheptadecanoyl-phosphatidylserine decarboxylase (EC 4.1.1.65), no gene assigned. MetaNetX MNXR28690.
- Water + 1,2-dianteisoheptadecanoyl-sn-glycerol 3-phosphate (14-methyl-hexadecanoyl, anteiso-C17) -> 1,2-Dianteisoheptadecanoyl-sn-glycerol + hydrogenphosphate in the cytosol. anteisoheptadecanoyl-phosphatidic acid phosphatase (EC 3.1.3.4), no gene assigned. MetaNetX MNXR28696.
- 1,2-Dianteisoheptadecanoyl-sn-glycerol + UDPglucose <-> proton + Monoglucosyl-1,2 dianteisoheptadecanoylglycerol + UDP in the cytosol. anteisoheptadecanoyl-UDP-glucosyltransferase (monoglucosyl), encoded by B469_RS08645. MetaNetX MNXR80529.
- Monoglucosyl-1,2 dianteisoheptadecanoylglycerol + UDPglucose <-> Diglucosyl-1,2 dianteisoheptadecanoylglycerol + proton + UDP in the cytosol. anteisoheptadecanoyl-UDP-glucosyltransferase (diglucosyl), encoded by B469_RS08645. MetaNetX MNXR80520.
- 1,2-Dianteisoheptadecanoyl-sn-glycerol + ATP -> ADP + proton + 1,2-dianteisoheptadecanoyl-sn-glycerol 3-phosphate (14-methyl-hexadecanoyl, anteiso-C17) in the cytosol. anteisoheptadecanoyl-Diacylglycerol kinase (EC 2.7.1.107), encoded by B469_RS11825. MetaNetX MNXR28711.
- Glycerol 3-phosphate + proton + fa1coa,Iso-C14:0 CoA Isotetradecanoyl-CoA -> 1-isotetradecanoyl-sn-glycerol 3-phosphate (12-methyl-tridecanoyl, iso-C14) + Coenzyme A in the cytosol. isotetradecanoyl-glycerol-3-phosphate O-acyltransferase (EC 2.3.1.15), encoded by B469_RS09910 and B469_RS10535. MetaNetX MNXR28664.
- 1-isotetradecanoyl-sn-glycerol 3-phosphate (12-methyl-tridecanoyl, iso-C14) + fa1coa,Iso-C14:0 CoA Isotetradecanoyl-CoA -> Coenzyme A + proton + 1,2-diisotetradecanoyl-sn-glycerol 3-phosphate (12-methyl-tridecanoyl, iso-C14) in the cytosol. isotetradecanoyl-1-acylglycerol-3-phosphate O-acyltransferase (EC 2.3.1.51), encoded by B469_RS12610. MetaNetX MNXR28673.
- CTP + proton + 1,2-diisotetradecanoyl-sn-glycerol 3-phosphate (12-methyl-tridecanoyl, iso-C14) -> CDP-1,2-diisotetradecanoylglycerol (12-methyl-tridecanoyl, iso-C14) + Diphosphate in the cytosol. isotetradecanoyl-phosphatidate cytidylyltransferase (EC 2.7.7.41), encoded by B469_RS10075. MetaNetX MNXR80503.